Taurine and hypotaurine metabolism in an organism or community that the file does not name
Subsystem of S54_minglc_871_04-11-2021 (andreas-wagner-uzh/community-assembly-2022), a genome-scale metabolic model of an organism or community that the file does not name. It holds 3 reactions.
The model file names no subsystems; reactions are grouped by the subsystem or pathway that their identifiers have in BiGG, VMH, KEGG or MetaCyc, so a group may be only a fragment of its pathway.

- H2O + NAD + 3sala -> NADH + H+ + L-Cysteate in the cytosol. rxn01758, no gene assigned.
- L-Cysteate -> CO2 + taur in the cytosol. 3-Sulfoalanine carboxy-lyase, no gene assigned.
- Pyruvate + taur <-> L-Alanine + Sulfoacetaldehyde in the cytosol. taurine:pyruvate aminotransferase, no gene assigned.